Nitrogen metabolism in an organism or community that the file does not name
Subsystem of iECBD_1354 (pascalaldo/bigg_models_data), a genome-scale metabolic model of an organism or community that the file does not name. It holds 15 reactions and 19 genes.
The model file names no subsystems; reactions are grouped by the subsystem or pathway that their identifiers have in BiGG, VMH, KEGG or MetaCyc, so a group may be only a fragment of its pathway.

1. 4-(2-Aminoethyl)-1,2-benzenediol:oxygen oxidoreductase(deaminating)(flavin-containing) (42A12BOOXpp), EC 1.4.3.21, 1.4.3.4, 1.4.9.2
   Dopamine + H2O + O2 -> 3,4-Dihydroxyphenylacetaldehyde + Hydrogen peroxide + Ammonium  (periplasm)
   Genes: tynA

2. allantoinase (ALLTN), EC 3.5.2.5
   Allantoin + H2O -> Allantoate + H+  (cytosol)
   Genes: ECBD_3146

3. Carbamate kinase (CBMKr), EC 2.7.2.2
   ATP + CO2 + Ammonium <-> ADP + Carbamoyl phosphate + 2 H+  (cytosol)
   Genes: ECBD_3137 or ECBD_3334 or ECBD_0863

4. Cyanate aminohydrolase (CYNTAH), EC 4.2.1.104
   Cyanate + 3 H+ + Bicarbonate -> 2 CO2 + Ammonium  (cytosol)
   Genes: ECBD_3317

5. NADH:flavorubredoxin oxidoreductase (NHFRBO), EC 1.7.1.14
   H+ + NADH + 2 Nitric oxide -> H2O + Nitrous oxide + NAD+  (cytosol)
   Genes: ECBD_1015 and ECBD_1014

6. Nitrate reductase (Ubiquinol-8) (NO3R1bpp)
   Nitrate [periplasm] + Ubiquinol-8 [cytosol] -> H2O [periplasm] + Nitrite [periplasm] + Ubiquinone-8 [cytosol]
   Genes: (ECBD_1457 and ECBD_1454) and ECBD_1458 and ECBD_1455 and ECBD_1456

7. nitrite Reductase (Ubiquinole-8, periplasm) (NTRIR3pp)
   2 H+ [periplasm] + Nitrite [periplasm] + 3 Ubiquinol-8 [cytosol] -> 2 H2O [periplasm] + Ammonium [periplasm] + 3 Ubiquinone-8 [cytosol]
   Genes: ECBD_3962 and ECBD_3961 and ECBD_3960 and ECBD_3959

8. nitrite Reductase (Menaquinole-8, periplasm) (NTRIR4pp)
   2 H+ [periplasm] + 3 Menaquinol 8 [cytosol] + Nitrite [periplasm] -> 2 H2O [periplasm] + 3 Menaquinone 8 [cytosol] + Ammonium [periplasm]
   Genes: ECBD_3962 and ECBD_3961 and ECBD_3960 and ECBD_3959

9. Nitrate reductase (Menaquinol-8) (periplasm) (NO3R2bpp), EC 1.7.99.4
   Menaquinol 8 [cytosol] + Nitrate [periplasm] -> H2O [periplasm] + Menaquinone 8 [cytosol] + Nitrite [periplasm]
   Genes: (ECBD_1457 and ECBD_1454) and ECBD_1458

10. nitric oxide dioxygenase (NODOx), EC 1.14.12.17
   NADH + 2 Nitric oxide + 2 O2 -> H+ + NAD+ + 2 Nitrate  (cytosol)
   Genes: ECBD_1132

11. nitric oxide dioxygenase (NODOy), EC 1.14.12.17
   NADPH + 2 Nitric oxide + 2 O2 -> H+ + NADP+ + 2 Nitrate  (cytosol)
   Genes: ECBD_1132

12. oxamate transcarbamoylase (OXAMTC), EC 2.1.3.5
   Oxalureate + Phosphate -> Carbamoyl phosphate + Oxamate  (cytosol)

13. Phenethylamine oxidase (PEAMNOpp), EC 1.4.3.21, 1.4.3.22, 1.4.3.4
   H2O + O2 + Phenethylamine -> Hydrogen peroxide + Ammonium + Phenylacetaldehyde  (periplasm)
   Genes: tynA

14. Tyramine:oxygen oxidoreductase(deaminating)(flavin-containing) (periplasm) (TYROXDApp), EC 1.4.3.21, 1.4.3.22, 1.4.3.4
   H2O + O2 + Tyramine -> 4-Hydroxyphenylacetaldehyde + Hydrogen peroxide + Ammonium  (periplasm)
   Genes: tynA

15. Ureidoglycolate hydrolase (UGLYCH), EC 3.5.1.116, 3.5.3.19
   H2O + 2 H+ + (-)-Ureidoglycolate -> CO2 + Glyoxylate + 2 Ammonium  (cytosol)
   Genes: ECBD_3152

Genes: tynA, ECBD_3146, ECBD_3137, ECBD_3334, ECBD_0863, ECBD_3317, ECBD_1015, ECBD_1014, ECBD_1457, ECBD_1454, ECBD_1458, ECBD_1455, ECBD_1456, ECBD_1132, ECBD_3962, ECBD_3961, ECBD_3960, ECBD_3959, ECBD_3152